Pathway: Glyoxylate and dicarboxylate metabolism - Myxococcus sp. SDU36
KEGG pathway myk00630
Organism: Myxococcus sp. SDU36 (Prokaryotes > Bacteria > Myxococcota > Myxococcus)
Projected from a reference pathway through KEGG orthologs, so not all of it need apply to this organism.
Only part of this genome's gene assignments is listed here.
Class: Metabolism > Carbohydrate metabolism

## Reactions
- Glycine => Ammonia. Glycine + Tetrahydrofolate + NAD+ <=> 5,10-Methylenetetrahydrofolate + Ammonia + CO2 + NADH + H+ (R01221, EC 1.4.1.27). Catalysed by dihydrolipoyl dehydrogenase: lpdA (KGD87_10225); glycine cleavage system T protein (aminomethyltransferase): gcvT (KGD87_04335).
- Isocitrate => Glyoxylate. Isocitrate <=> Succinate + Glyoxylate (R00479, EC 4.1.3.1). Catalysed by isocitrate/methylisocitrate lyase: aceA (KGD87_21110).
- (S)-Malate <=> Glyoxylate. (S)-Malate + CoA <=> Acetyl-CoA + H2O + Glyoxylate (R00472, EC 2.3.3.9). Catalysed by malate synthase: aceB (KGD87_21105).
- Acetate => Acetyl-CoA. ATP + Acetate + CoA <=> AMP + Diphosphate + Acetyl-CoA (R00235, EC 6.2.1.1). Catalysed by acetyl-CoA synthetase: acs (KGD87_01945), acs (KGD87_18475).

## Modules complete in this genome
- Glyoxylate cycle (M00012)
